SRR22360828_bin.6 (ParkinsonLab/Chicken_microbiome): sucrose degradation II (sucrose synthase)
Organism: an organism or community that the file does not name
6 reactions and 2 genes.

reaction | equation | compartment | EC | gene rule | PMID
rxn00213_c0: UTP:alpha-D-glucose-1-phosphate uridylyltransferase | UTP + Glucose-1-phosphate <=> PPi + UDP-glucose | cytosol | 2.7.7.64, 2.7.7.9 | k141_50591_4_687 | -
rxn00704_c0: alpha-D-Glucose 1-phosphate 1,6-phosphomutase | Glucose-1-phosphate <=> D-glucose-6-phosphate | cytosol | 5.4.2.2, 2.7.5.1 | k141_55032_2092_530 | -
rxn00778_c0: D-Ribose 1,5-phosphomutase | Ribose 1-phosphate <=> ribose-5-phosphate | cytosol | 5.4.2.2, 2.7.5.1 | k141_55032_2092_530 | -
rxn02379_c0: alpha-D-Hexose 1-phosphate 1,6-phosphomutase | alpha-D-Hexose 1-phosphate <=> alpha-D-Hexose 6-phosphate | cytosol | 5.4.2.2, 2.7.5.1 | k141_55032_2092_530 | -
rxn12204_c0: alpha-D-glucose 1,6-phosphomutase | Glucose-1-phosphate <=> beta-D-Glucose 6-phosphate | cytosol | 5.4.2.2, 2.7.5.1 | k141_55032_2092_530 | -
rxn15115_c0: D-Ribose 1,5-phosphomutase | Ribose 1-phosphate <=> alpha-D-Ribose 5-phosphate | cytosol | 5.4.2.2, 2.7.5.1 | k141_55032_2092_530 | -